One subsystem of SRR9220361.asm1 (Gibbons-Lab/2021_microbiome_course_data), a genome-scale metabolic model of an organism or community that the file does not name: 6 reactions and 9 genes.
The model file names no subsystems; reactions are grouped by the subsystem or pathway that their identifiers have in BiGG, VMH, KEGG or MetaCyc, so a group may be only a fragment of its pathway.

1. GABA transport via ABC system  periplasm
   4-Aminobutanoate [periplasm] + ATP [cytosol] + H2O [cytosol] => 4-Aminobutanoate [cytosol] + ADP [cytosol] + H+ [cytosol] + Phosphate [cytosol]
   Genes: k141_12_2

2. D amino valeric acid transport via ABC system  periplasm
   5-Aminopentanoate [periplasm] + ATP [cytosol] + H2O [cytosol] => 5-Aminopentanoate [cytosol] + ADP [cytosol] + H+ [cytosol] + Phosphate [cytosol]
   Genes: k141_171_4 and k141_171_5 and k141_171_6 and k141_171_7

3. L Alaninylglutamate  LalaLglu  transport via ABC system  periplasm
   L-alanine-L-glutamate [periplasm] + ATP [cytosol] + H2O [cytosol] => L-alanine-L-glutamate [cytosol] + ADP [cytosol] + H+ [cytosol] + Phosphate [cytosol]
   Genes: k141_186_34 and k141_186_35 and k141_186_36

4. Phenylacetaldehyde transport via ABC system  periplasm
   ATP [cytosol] + H2O [cytosol] + Phenylacetaldehyde [periplasm] => ADP [cytosol] + H+ [cytosol] + Phenylacetaldehyde [cytosol] + Phosphate [cytosol]
   Genes: k141_206_27

5. Phenyl ethylamine transport via ABC system  periplasm
   ATP [cytosol] + H2O [cytosol] + Phenethylamine [periplasm] => ADP [cytosol] + H+ [cytosol] + Phenethylamine [cytosol] + Phosphate [cytosol]
   Genes: k141_206_27

6. Urea transport via ABC system (periplasm)
   ATP [cytosol] + H2O [cytosol] + Urea [periplasm] => ADP [cytosol] + H+ [cytosol] + Phosphate [cytosol] + Urea [cytosol]
   Genes: k141_171_4 and k141_171_6 and k141_171_7

Genes: k141_12_2, k141_171_4, k141_171_5, k141_171_6, k141_171_7, k141_186_34, k141_186_35, k141_186_36, k141_206_27

Subsystem: Transport, ABC system